iSyn669 (DanniD3/REI601M_lokaverkefni), a genome-scale metabolic model of an organism or community that the file does not name: subsystems with one or two reactions
The model file names no subsystems; reactions are grouped by the subsystem or pathway that their identifiers have in BiGG, VMH, KEGG or MetaCyc, so a group may be only a fragment of its pathway.

Photosynthesis
- 2 photonII + 2 H2O + 4 H+ + 2 PSII -> O2 + 4 H+_thylac + 2 PSII* in the cell. _PSII, no gene assigned.
- photonI + PC* + PSI -> PC + PSI* in the cell. _PSI, no gene assigned.

Biosynthesis of steroids
- phytyl diphosphate + homogentisate -> 2-methyl-6-phytylquinol + diphosphate + CO2 in the cell. _HPT (EC 2.5.1.115), no gene assigned.